bio3 (KristineYoo/Simulating-B.Natto): Cell Envelope Biosynthesis
Organism: an organism or community that the file does not name
5 reactions.
The model file names no subsystems; reactions are grouped by the subsystem or pathway that their identifiers have in BiGG, VMH, KEGG or MetaCyc, so a group may be only a fragment of its pathway.

1. D-alanine-D-alanine ligase (reversible) (ALAALAr), EC 6.3.2.4
   2 D-Alanine + ATP <-> ADP + D-Alanyl-D-alanine + H+ + Phosphate  (cytosol)

2. UDP-N-acetylmuramoyl-L-alanyl-D-glutamyl-meso-2,6-diaminopimeloyl-D-alanyl-D-alanine synthetase (UGMDDS), EC 6.3.2.10
   D-Alanyl-D-alanine + ATP + UDP-N-acetylmuramoyl-L-alanyl-D-gamma-glutamyl-meso-2,6-diaminopimelate -> ADP + H+ + Phosphate + UDP-N-acetylmuramoyl-L-alanyl-D-glutamyl-meso-2,6-diaminopimeloyl-D-alanyl-D-alanine  (cytosol)

3. Phospho-N-acetylmuramoyl-pentapeptide-transferase (meso-2,6-diaminopimelate) (PAPPT3), EC 2.7.8.13
   Undecaprenyl phosphate + UDP-N-acetylmuramoyl-L-alanyl-D-glutamyl-meso-2,6-diaminopimeloyl-D-alanyl-D-alanine -> Undecaprenyl-diphospho-N-acetylmuramoyl-L-alanyl-D-glutamyl-meso-2,6-diaminopimeloyl-D-alanyl-D-alanine + UMP  (cytosol)

4. UDP-N-acetylglucosamine-N-acetylmuramyl-(pentapeptide)pyrophosphoryl-undecaprenol N-acetylglucosamine transferase (UAGPT3), EC 2.4.1.227
   UDP-N-acetyl-D-glucosamine + Undecaprenyl-diphospho-N-acetylmuramoyl-L-alanyl-D-glutamyl-meso-2,6-diaminopimeloyl-D-alanyl-D-alanine -> H+ + Undecaprenyl-diphospho-N-acetylmuramoyl-(N-acetylglucosamine)-L-ala-D-glu-meso-2,6-diaminopimeloyl-D-ala-D-ala + UDP  (cytosol)

Boundary reactions, extracellular space, leaves the system: Undecaprenyl phosphate.